# Biosynthesis of secondary metabolites - Stenotrophomonas indicatrix (part 2 of 3)
KEGG pathway sinc01110
Organism: Stenotrophomonas indicatrix (Prokaryotes > Bacteria > other Gammaproteobacteria > Stenotrophomonas)
Derived from the reference map by orthology, which does not show that the pathway is active here.

Ubiquinone biosynthesis, prokaryotes, chorismate (+ polyprenyl-PP) => ubiquinol (module M00117, partly present)
6. 2-Polyprenyl-6-methoxyphenol <=> 2-Methoxy-6-all-trans-polyprenyl-1,4-benzoquinol. 2-Polyprenyl-6-methoxyphenol + Oxygen <=> 2-Methoxy-6-all-trans-polyprenyl-1,4-benzoquinol + H2O (R12658, EC 1.14.13.-). Catalysed by 2-octaprenyl-6-methoxyphenol hydroxylase: ubiH_1 (DAIF1_07350).
7. 2-Methoxy-6-all-trans-polyprenyl-1,4-benzoquinol <=> 5-Methoxy-2-methyl-3-(all-trans-polyprenyl)benzene-1,4-diol. S-Adenosyl-L-methionine + 2-Methoxy-6-all-trans-polyprenyl-1,4-benzoquinol <=> S-Adenosyl-L-homocysteine + 5-Methoxy-2-methyl-3-(all-trans-polyprenyl)benzene-1,4-diol (R09737, EC 2.1.1.201). Catalysed by demethylmenaquinone methyltransferase / 2-methoxy-6-polyprenyl-1,4-benzoquinol methylase: ubiE_5 (DAIF1_35860).
8. 5-Methoxy-2-methyl-3-(all-trans-polyprenyl)benzene-1,4-diol <=> 3-Demethylubiquinol. 5-Methoxy-2-methyl-3-(all-trans-polyprenyl)benzene-1,4-diol + Reduced acceptor + Oxygen <=> 3-Demethylubiquinol + Acceptor + H2O (R12067, EC 1.14.99.60). Catalysed by 3-demethoxyubiquinol 3-hydroxylase: ubiF (DAIF1_07360); 3-demethoxyubiquinol 3-hydroxylase: coq7 (DAIF1_38390).
9. 3-Demethylubiquinol <=> Ubiquinol. S-Adenosyl-L-methionine + 3-Demethylubiquinol <=> S-Adenosyl-L-homocysteine + Ubiquinol (R12657, EC 2.1.1.64). Catalysed by 2-polyprenyl-6-hydroxyphenyl methylase / 3-demethylubiquinone-9 3-methyltransferase: ubiG.

Ornithine-ammonia cycle (module M00978, partly present)
1. Ammonia <=> L-Glutamine. ATP + L-Glutamate + Ammonia <=> ADP + Orthophosphate + L-Glutamine (R00253, EC 6.3.1.2). Catalysed by glutamine synthetase: glnA (DAIF1_01180), puuA (DAIF1_14250).
2. L-Glutamine <=> Carbamoyl phosphate. 2 ATP + L-Glutamine + HCO3- + H2O <=> 2 ADP + Orthophosphate + L-Glutamate + Carbamoyl phosphate (R00575, EC 6.3.5.5). Catalysed by carbamoyl-phosphate synthase large subunit: carB (DAIF1_19840); carbamoyl-phosphate synthase small subunit: carA (DAIF1_19820).
3. Carbamoyl phosphate <=> L-Citrulline. Reaction R01398. No gene is listed for this step.
4. L-Citrulline <=> N-(L-Arginino)succinate. ATP + L-Citrulline + L-Aspartate <=> AMP + Diphosphate + N-(L-Arginino)succinate (R01954, EC 6.3.4.5). Catalysed by argininosuccinate synthase: argG (DAIF1_28320).
5. N-(L-Arginino)succinate <=> L-Arginine. N-(L-Arginino)succinate <=> Fumarate + L-Arginine (R01086, EC 4.3.2.1). Catalysed by argininosuccinate lyase: argH (DAIF1_28270).
6. L-Arginine <=> CO2 + Ammonia. Reaction R13308. No gene is listed for this step.

C10-C20 isoprenoid biosynthesis, bacteria (module M00364, partly present)
1. Dimethylallyl diphosphate + Isopentenyl diphosphate <=> Geranyl diphosphate. Dimethylallyl diphosphate + Isopentenyl diphosphate <=> Diphosphate + Geranyl diphosphate (R01658, EC 2.5.1.1). Catalysed by farnesyl diphosphate synthase: ispA (DAIF1_30150).
2. Geranyl diphosphate + Isopentenyl diphosphate <=> trans,trans-Farnesyl diphosphate. Geranyl diphosphate + Isopentenyl diphosphate <=> Diphosphate + trans,trans-Farnesyl diphosphate (R02003, EC 2.5.1.10). Catalysed by farnesyl diphosphate synthase: ispA.
3. trans,trans-Farnesyl diphosphate + Isopentenyl diphosphate <=> Geranylgeranyl diphosphate. Reaction R02061. No gene is listed for this step.

Further reactions
  7,9,12-Octaketide intermediate 3 <=> Octaketide bicyclic intermediate. 7,9,12-Octaketide intermediate 3 <=> Octaketide bicyclic intermediate + H2O (R09305, EC 4.-.-.-). Catalysed by cyclase: DAIF1_21930.
  3-Oxo-OPC8-CoA <=> OPC6-CoA. OPC6-CoA + Acetyl-CoA <=> CoA + 3-Oxo-OPC8-CoA (R07891, EC 2.3.1.16). Catalysed by acetyl-CoA acyltransferase: fadA (DAIF1_18230).
  3-Oxo-OPC6-CoA <=> OPC4-CoA. OPC4-CoA + Acetyl-CoA <=> CoA + 3-Oxo-OPC6-CoA (R07895, EC 2.3.1.16). Catalysed by acetyl-CoA acyltransferase: fadA.
  3-Oxo-OPC4-CoA <=> (+)-7-Isojasmonic acid CoA. (+)-7-Isojasmonic acid CoA + Acetyl-CoA <=> CoA + 3-Oxo-OPC4-CoA (R07899, EC 2.3.1.16). Catalysed by acetyl-CoA acyltransferase: fadA.
  Acetyl-CoA <=> Acetoacetyl-CoA. 2 Acetyl-CoA <=> CoA + Acetoacetyl-CoA (R00238, EC 2.3.1.16, 2.3.1.9). Catalysed by acetyl-CoA C-acetyltransferase: fadI (DAIF1_01330), thlA (DAIF1_30760); acetyl-CoA acyltransferase: fadA.
  Chorismate <=> Isochorismate (R01717, EC 5.4.4.2). Catalysed by isochorismate synthase: dhbC (DAIF1_24200).
  1,4-Dihydroxy-2-naphthoyl-CoA <=> 1,4-Dihydroxy-2-naphthoate. 1,4-Dihydroxy-2-naphthoyl-CoA + H2O <=> 1,4-Dihydroxy-2-naphthoate + CoA (R07262, EC 3.1.2.28). Catalysed by 1,4-dihydroxy-2-naphthoyl-CoA hydrolase: DAIF1_01100.
  2-Phosphoglycolate <=> Glycolate. 2-Phosphoglycolate + H2O <=> Glycolate + Orthophosphate (R01334, EC 3.1.3.18). Catalysed by phosphoglycolate phosphatase: cbbZC (DAIF1_05200), DAIF1_33430.
  Hydrogen peroxide <=> Oxygen. 2 Hydrogen peroxide <=> Oxygen + 2 H2O (R00009, EC 1.11.1.6). Catalysed by catalase: srpA (DAIF1_03030), katE (DAIF1_31280).
  Glycine <=> L-Serine. 5,10-Methylenetetrahydrofolate + Glycine + H2O <=> Tetrahydrofolate + L-Serine (R00945, EC 2.1.2.1). Catalysed by glycine hydroxymethyltransferase: glyA (DAIF1_06370).
  Hydroxypyruvate <=> D-Glycerate. D-Glycerate + NAD+ <=> Hydroxypyruvate + NADH + H+ (R01388, EC 1.1.1.81). Catalysed by glyoxylate/hydroxypyruvate/2-ketogluconate reductase: ghrB (DAIF1_29670).
  Hydroxypyruvate <=> D-Glycerate. D-Glycerate + NADP+ <=> Hydroxypyruvate + NADPH + H+ (R01392, EC 1.1.1.79, 1.1.1.81). Catalysed by glyoxylate/hydroxypyruvate/2-ketogluconate reductase: ghrB.
  D-Glycerate <=> 3-Phospho-D-glycerate. ATP + D-Glycerate <=> ADP + 3-Phospho-D-glycerate (R01514, EC 2.7.1.31). Catalysed by D-glycerate 3-kinase: DAIF1_31580.
  Glycine <=> Ammonia. Glycine + Tetrahydrofolate + NAD+ <=> 5,10-Methylenetetrahydrofolate + Ammonia + CO2 + NADH + H+ (R01221, EC 1.4.1.27). Catalysed by glycine cleavage system P protein (glycine dehydrogenase): gcvP (DAIF1_31240); dihydrolipoyl dehydrogenase: lpd (DAIF1_27330), sthA (DAIF1_36440); glycine cleavage system T protein (aminomethyltransferase): gcvT (DAIF1_31970); glycine cleavage system H protein: gcvH (DAIF1_31960).
  Demethylmenaquinol <=> Menaquinol. Demethylmenaquinol + S-Adenosyl-L-methionine <=> Menaquinol + S-Adenosyl-L-homocysteine (R09736, EC 2.1.1.163). Catalysed by demethylmenaquinone methyltransferase / 2-methoxy-6-polyprenyl-1,4-benzoquinol methylase: ubiE_5.
  3,4-Dihydroxy-L-phenylalanine <=> 4,5-seco-Dopa. 3,4-Dihydroxy-L-phenylalanine + Oxygen <=> 4,5-seco-Dopa (R08836, EC 1.13.11.-). Catalysed by 4,5-DOPA dioxygenase extradiol: ygiD (DAIF1_04910).
  D-Fructose 6-phosphate <=> D-Mannose 6-phosphate. D-Mannose 6-phosphate <=> D-Fructose 6-phosphate (R00772, EC 5.3.1.8). Catalysed by mannose-1-phosphate guanylyltransferase / mannose-6-phosphate isomerase: algA (DAIF1_05770).
  D-Mannose 6-phosphate <=> D-Mannose 1-phosphate (R01818, EC 5.4.2.8). Catalysed by phosphomannomutase / phosphoglucomutase: DAIF1_03300, algC (DAIF1_05780).
  D-Mannose 1-phosphate <=> GDP-mannose. GTP + D-Mannose 1-phosphate <=> Diphosphate + GDP-mannose (R00885, EC 2.7.7.13). Catalysed by mannose-1-phosphate guanylyltransferase / mannose-6-phosphate isomerase: algA.
  L-Galactose <=> L-Galactono-1,4-lactone. L-Galactose + NAD+ <=> L-Galactono-1,4-lactone + NADH + H+ (R07675, EC 1.1.1.122). Catalysed by D-threo-aldose 1-dehydrogenase: pld1 (DAIF1_23170).
  Uroporphyrinogen III <=> Precorrin 2. 2 S-Adenosyl-L-methionine + Uroporphyrinogen III <=> 2 S-Adenosyl-L-homocysteine + Precorrin 2 (R03194, EC 2.1.1.107). Catalysed by uroporphyrin-III C-methyltransferase: DAIF1_01350.
  Anthraniloyl-CoA <=> 2-Methylquinolin-4-ol. Anthraniloyl-CoA + 2 Malonyl-CoA <=> 2-Methylquinolin-4-ol + 3 CO2 + 3 CoA (R12049, EC 2.3.1.-). Catalysed by acyl carrier protein: acpP_1 (DAIF1_09410), acpP_2 (DAIF1_40620), DAIF1_40630.
  Indoleglycerol phosphate <=> Indole. Indoleglycerol phosphate <=> Indole + D-Glyceraldehyde 3-phosphate (R02340, EC 4.2.1.20). Catalysed by tryptophan synthase alpha chain: trpA; tryptophan synthase beta chain: trpB.
  L-Methionine <=> S-Adenosyl-L-methionine. Orthophosphate + Diphosphate + S-Adenosyl-L-methionine <=> ATP + L-Methionine + H2O (R00177, EC 2.5.1.6). Catalysed by S-adenosylmethionine synthetase: metK (DAIF1_06970).
  L-Tryptophan <=> 7-Chloro-L-tryptophan. L-Tryptophan + FADH2 + Cl- + Oxygen + H+ <=> 7-Chloro-L-tryptophan + FAD + 2 H2O (R09570, EC 1.14.19.9). Catalysed by tryptophan 7-halogenase: rebH (DAIF1_21520).
  Prephenate <=> L-Arogenate. Oxaloacetate + L-Arogenate <=> L-Aspartate + Prephenate (R01731, EC 2.6.1.57). Catalysed by aromatic-amino-acid transaminase: aspC_1.
  L-Arogenate <=> L-Phenylalanine. L-Arogenate <=> L-Phenylalanine + H2O + CO2 (R00691, EC 4.2.1.51). Catalysed by chorismate mutase / prephenate dehydratase: pheA.
  O-Acetyl-L-serine + Hydrogen sulfide <=> L-Cysteine. O-Acetyl-L-serine + Hydrogen sulfide <=> L-Cysteine + Acetate (R00897, EC 2.5.1.47). Catalysed by cysteine synthase: dcsD (DAIF1_33380), sbnA (DAIF1_36190).
  3-Dehydroshikimate <=> 3,4-Dihydroxybenzoate. 3-Dehydroshikimate <=> 3,4-Dihydroxybenzoate + H2O (R01627, EC 4.2.1.118). Catalysed by 3-dehydroshikimate dehydratase: quiC (DAIF1_17820).
  L-Glutamate + L-Cysteine => gamma-L-Glutamyl-L-cysteine. ATP + L-Glutamate + L-Cysteine <=> ADP + Orthophosphate + gamma-L-Glutamyl-L-cysteine (R00894, EC 6.3.2.2). Catalysed by glutamate---cysteine ligase: egtA (DAIF1_35180).
  L-Histidine => Hercynine. L-Histidine + 3 S-Adenosyl-L-methionine + H+ <=> Hercynine + 3 S-Adenosyl-L-homocysteine (R01169, EC 2.1.1.44). Catalysed by L-histidine Nalpha-methyltransferase: egtD (DAIF1_41510).
  trans,trans-Farnesyl diphosphate <=> di-trans,poly-cis-Undecaprenyl diphosphate. trans,trans-Farnesyl diphosphate + 8 Isopentenyl diphosphate <=> di-trans,poly-cis-Undecaprenyl diphosphate + 8 Diphosphate (R06447, EC 2.5.1.31). Catalysed by undecaprenyl diphosphate synthase: uppS (DAIF1_13440).
  trans,trans-Farnesyl diphosphate <=> all-trans-Octaprenyl diphosphate. trans,trans-Farnesyl diphosphate + 5 Isopentenyl diphosphate <=> all-trans-Octaprenyl diphosphate + 5 Diphosphate (R09248, EC 2.5.1.90). Catalysed by octaprenyl-diphosphate synthase: ispB (DAIF1_10600).
  Acyl-carrier protein + Malonyl-CoA <=> Malonyl-[acyl-carrier protein]. Malonyl-CoA + Acyl-carrier protein <=> CoA + Malonyl-[acyl-carrier protein] (R01626, EC 2.3.1.39). Catalysed by [acyl-carrier-protein] S-malonyltransferase: fabD_1 (DAIF1_09390), fabD_2 (DAIF1_11390).
  Acetyl-CoA <=> Malonyl-CoA. ATP + Acetyl-CoA + HCO3- <=> ADP + Orthophosphate + Malonyl-CoA (R00742, EC 6.4.1.2). Catalysed by acetyl-CoA carboxylase, biotin carboxylase subunit: accC (DAIF1_37780); acetyl-CoA carboxylase carboxyl transferase subunit alpha: accA (DAIF1_13320); acetyl-CoA carboxylase carboxyl transferase subunit beta: accD (DAIF1_29510); acetyl-CoA carboxylase biotin carboxyl carrier protein: accB (DAIF1_37770).
  Acetate <=> Acetyl-CoA. ATP + Acetate + CoA <=> AMP + Diphosphate + Acetyl-CoA (R00235, EC 6.2.1.1). Catalysed by acetyl-CoA synthetase: acsA_1 (DAIF1_39520), acsA_2 (DAIF1_41170).
  Propanoyl-CoA + Acetyl-CoA <=> 2-Methylacetoacetyl-CoA. Propanoyl-CoA + Acetyl-CoA <=> CoA + 2-Methylacetoacetyl-CoA (R00927, EC 2.3.1.16). Catalysed by acetyl-CoA acyltransferase: fadA.
  cis-beta-D-Glucosyl-2-hydroxycinnamate <=> cis-2-Hydroxycinnamate. cis-beta-D-Glucosyl-2-hydroxycinnamate + H2O <=> cis-2-Hydroxycinnamate + D-Glucose (R04998, EC 3.2.1.21). Catalysed by beta-glucosidase: DAIF1_03870, xyl3A (DAIF1_21430), DAIF1_21480, DAIF1_25080.
  Acetaldehyde <=> Acetate. Acetaldehyde + NADP+ + H2O <=> Acetate + NADPH + H+ (R00711, EC 1.2.1.-). Catalysed by aldehyde dehydrogenase: acoD (DAIF1_00260).
  Malonyl-CoA <=> Dodecanoyl-[acyl-carrier protein]. Malonyl-CoA + Acetyl-CoA <=> Dodecanoyl-[acyl-carrier protein] (R11671). Catalysed by 3-oxoacyl-[acyl-carrier protein] reductase: fabG_1 (DAIF1_09400), budC (DAIF1_11240), fabG_3 (DAIF1_23190), fabG_4 (DAIF1_31930), fabG_5 (DAIF1_32050), fabG_8 (DAIF1_39780), fabG_9 (DAIF1_40490); [acyl-carrier-protein] S-malonyltransferase: fabD_1, fabD_2.
  Pyruvate <=> Phosphoenolpyruvate. ATP + Pyruvate + H2O <=> AMP + Phosphoenolpyruvate + Orthophosphate (R00199, EC 2.7.9.2). Catalysed by pyruvate, water dikinase: ppsA (DAIF1_25690).
  Pyruvate <=> Phosphoenolpyruvate. ATP + Pyruvate <=> ADP + Phosphoenolpyruvate (R00200, EC 2.7.1.40). Catalysed by pyruvate kinase: pykA (DAIF1_33420).
  Pyruvate <=> Acetyl-CoA. Pyruvate + CoA + NAD+ <=> Acetyl-CoA + CO2 + NADH + H+ (R00209, EC 1.2.1.104). Catalysed by pyruvate dehydrogenase E1 component: aceE_1 (DAIF1_04200), aceE_2 (DAIF1_15740); dihydrolipoyl dehydrogenase: lpd, sthA; pyruvate dehydrogenase E2 component (dihydrolipoyllysine-residue acetyltransferase): DAIF1_17620, aceF (DAIF1_36450).
  Sinapyl alcohol <=> Syringyl lignin (R03919, EC 1.11.1.21). Catalysed by catalase-peroxidase: katG2 (DAIF1_12370).
  L-Tyrosine <=> 3-(4-Hydroxyphenyl)pyruvate. L-Tyrosine + 2-Oxoglutarate <=> 3-(4-Hydroxyphenyl)pyruvate + L-Glutamate (R00734, EC 2.6.1.57, 2.6.1.9). Catalysed by histidinol-phosphate aminotransferase: hisC_2, hisC_3; aromatic-amino-acid transaminase: aspC_1.
  Coniferyl alcohol <=> Guaiacyl lignin (R02596, EC 1.11.1.21). Catalysed by catalase-peroxidase: katG2.
  4-Coumaryl alcohol <=> p-Hydroxyphenyl lignin (R04007, EC 1.11.1.21). Catalysed by catalase-peroxidase: katG2.
  Dimethylallyl diphosphate <=> tRNA containing 6-isopentenyladenosine. Dimethylallyl diphosphate + tRNA adenine <=> Diphosphate + tRNA containing 6-isopentenyladenosine (R01122, EC 2.5.1.75). Catalysed by tRNA dimethylallyltransferase: miaA (DAIF1_15610).
  Dimethylallyl diphosphate <=> 1-Hydroxy-2-methyl-2-butenyl 4-diphosphate. Dimethylallyl diphosphate + 2 Oxidized ferredoxin + H2O <=> 1-Hydroxy-2-methyl-2-butenyl 4-diphosphate + 2 Reduced ferredoxin + 2 H+ (R08210, EC 1.17.7.4). Catalysed by 4-hydroxy-3-methylbut-2-en-1-yl diphosphate reductase: ispH.
  Menaquinone <=> Menaquinol. Menaquinone + H+ + NADH <=> Menaquinol + NAD+ (R02964, EC 1.6.5.2). Catalysed by NAD(P)H dehydrogenase (quinone): kefG (DAIF1_18800), DAIF1_19790, kefF (DAIF1_37710); NAD(P)H dehydrogenase (quinone): DAIF1_07720.
  Isochorismate <=> (2S,3S)-2,3-Dihydro-2,3-dihydroxybenzoate. Isochorismate + H2O <=> (2S,3S)-2,3-Dihydro-2,3-dihydroxybenzoate + Pyruvate (R03037, EC 3.3.2.1). Catalysed by bifunctional isochorismate lyase / aryl carrier protein: dhbB (DAIF1_24180).
  (2S,3S)-2,3-Dihydro-2,3-dihydroxybenzoate <=> 2,3-Dihydroxybenzoate. (2S,3S)-2,3-Dihydro-2,3-dihydroxybenzoate + NAD+ <=> 2,3-Dihydroxybenzoate + NADH + H+ (R01505, EC 1.3.1.28). Catalysed by 2,3-dihydro-2,3-dihydroxybenzoate dehydrogenase: dhbA (DAIF1_24150).
  2,3-Dihydroxybenzoate <=> Enterochelin. 6 ATP + 3 2,3-Dihydroxybenzoate + 3 L-Serine <=> Enterochelin + 6 AMP + 6 Diphosphate (R07644, EC 6.3.2.14). Catalysed by bifunctional isochorismate lyase / aryl carrier protein: dhbB; 2,3-dihydroxybenzoate---[aryl-carrier protein] ligase: dhbE (DAIF1_24190); L-serine---[L-seryl-carrier protein] ligase: dhbF (DAIF1_24160).
  Phylloquinol <=> Phylloquinone. Phylloquinone + NADH + H+ <=> Phylloquinol + NAD+ (R03816, EC 1.6.5.2). Catalysed by NAD(P)H dehydrogenase (quinone): kefG, DAIF1_19790, kefF; NAD(P)H dehydrogenase (quinone): DAIF1_07720.
  L-Valine <=> 3-Methyl-2-oxobutanoic acid. L-Valine + Pyruvate <=> 3-Methyl-2-oxobutanoic acid + L-Alanine (R01215, EC 2.6.1.66). Catalysed by alanine-synthesizing transaminase: alaA (DAIF1_34880).
  L-Valine <=> 3-Methyl-2-oxobutanoic acid. L-Valine + H2O + NAD+ <=> 3-Methyl-2-oxobutanoic acid + Ammonia + NADH + H+ (R01434, EC 1.4.1.9). Catalysed by leucine dehydrogenase: ldh (DAIF1_30740).
  L-Isoleucine <=> (S)-3-Methyl-2-oxopentanoic acid. L-Isoleucine + NAD+ + H2O <=> (S)-3-Methyl-2-oxopentanoic acid + Ammonia + NADH + H+ (R02196, EC 1.4.1.9). Catalysed by leucine dehydrogenase: ldh.
  2-Oxoglutarate <=> Succinyl-CoA. 2-Oxoglutarate + CoA + NAD+ <=> Succinyl-CoA + CO2 + NADH + H+ (R08549, EC 1.2.1.105). Catalysed by 2-oxoglutarate dehydrogenase E1 component: sucA (DAIF1_27310); dihydrolipoyl dehydrogenase: lpd, sthA; 2-oxoglutarate dehydrogenase E2 component (dihydrolipoamide succinyltransferase): sucB (DAIF1_27320).
  L-Glutamate <=> 2-Oxoglutarate. 2 L-Glutamate + NADP+ <=> L-Glutamine + 2-Oxoglutarate + NADPH + H+ (R00114, EC 1.4.1.13). Catalysed by glutamate synthase (NADPH) large chain: gltB (DAIF1_00780); glutamate synthase (NADPH) small chain: gltD (DAIF1_00770).
  L-Glutamate <=> L-Glutamyl 5-phosphate. ATP + L-Glutamate <=> ADP + L-Glutamyl 5-phosphate (R00239, EC 2.7.2.11). Catalysed by glutamate 5-kinase: proB (DAIF1_28250).
  L-Glutamate <=> N-Acetyl-L-glutamate. Acetyl-CoA + L-Glutamate <=> CoA + N-Acetyl-L-glutamate (R00259, EC 2.3.1.1). Catalysed by amino-acid N-acetyltransferase: DAIF1_21570; bifunctional N-acetylglutamate synthase/kinase: argB (DAIF1_28300).
  N-Acetyl-L-glutamate <=> N-Acetyl-L-glutamate 5-phosphate. ATP + N-Acetyl-L-glutamate <=> ADP + N-Acetyl-L-glutamate 5-phosphate (R02649, EC 2.7.2.8). Catalysed by bifunctional N-acetylglutamate synthase/kinase: argB.
  Uroporphyrinogen I <=> Coproporphyrinogen I. Uroporphyrinogen I <=> Coproporphyrinogen I + 4 CO2 (R04972, EC 4.1.1.37). Catalysed by uroporphyrinogen decarboxylase: hemE.
  Heme <=> Heme O. Heme + H2O + trans,trans-Farnesyl diphosphate <=> Heme O + Diphosphate (R07411, EC 2.5.1.141). Catalysed by heme o synthase: ctaB (DAIF1_03760).
  Heme O <=> Heme A. Heme O + H2O + 2 Acceptor <=> Heme A + 2 Reduced acceptor (R07412, EC 1.17.99.9). Catalysed by heme a synthase: ctaA (DAIF1_03750).
  Heme <=> Biliverdin-IX-delta. Heme + 3 Reduced acceptor + 3 Oxygen <=> Biliverdin-IX-delta + CO + Fe2+ + 3 Acceptor + 3 H2O (R11816, EC 1.14.99.58). Catalysed by heme oxygenase (biliverdin-IX-beta and delta-forming): DAIF1_34300.
  3-Phospho-D-glycerate <=> 3-Phospho-D-glyceroyl phosphate. ATP + 3-Phospho-D-glycerate <=> ADP + 3-Phospho-D-glyceroyl phosphate (R01512, EC 2.7.2.3). Catalysed by phosphoglycerate kinase: pgk (DAIF1_33440).
  3-Phospho-D-glycerate <=> 3-Phosphonooxypyruvate. 3-Phospho-D-glycerate + NAD+ <=> 3-Phosphonooxypyruvate + NADH + H+ (R01513, EC 1.1.1.95). Catalysed by D-3-phosphoglycerate dehydrogenase / 2-oxoglutarate reductase: serA (DAIF1_19590).
  L-Serine <=> Pyruvate. L-Serine <=> Pyruvate + Ammonia (R00220, EC 4.3.1.17, 4.3.1.19). Catalysed by L-serine dehydratase: sdaA (DAIF1_31710); threonine dehydratase: tdcB (DAIF1_34500), thadh (DAIF1_39810).
  O-Phospho-L-serine <=> 3-Phosphonooxypyruvate. O-Phospho-L-serine + 2-Oxoglutarate <=> 3-Phosphonooxypyruvate + L-Glutamate (R04173, EC 2.6.1.52). Catalysed by phosphoserine aminotransferase: serC (DAIF1_26420).
  L-Serine <=> L-Cysteine. L-Serine + Hydrogen sulfide <=> L-Cysteine + H2O (R00891, EC 4.2.1.22). Catalysed by cystathionine beta-synthase: cbs (DAIF1_05490).
  L-Serine <=> L-Cystathionine. L-Serine + L-Homocysteine <=> L-Cystathionine + H2O (R01290, EC 4.2.1.22). Catalysed by cystathionine beta-synthase: cbs.
  L-Cystathionine <=> L-Cysteine. L-Cystathionine + H2O <=> L-Cysteine + Ammonia + 2-Oxobutanoate (R01001, EC 4.4.1.1). Catalysed by cystathionine gamma-lyase: metC (DAIF1_05500).
  L-Homocysteine <=> L-Methionine. 5-Methyltetrahydrofolate + L-Homocysteine <=> Tetrahydrofolate + L-Methionine (R00946, EC 2.1.1.13). Catalysed by 5-methyltetrahydrofolate--homocysteine methyltransferase: metH_1 (DAIF1_27130), metH_2 (DAIF1_27140).
  2-(2'-Methylthio)ethylmalic acid <=> 3-(2'-Methylthio)ethylmalic acid (R08620, EC 4.2.1.170). Catalysed by 3-isopropylmalate/(R)-2-methylmalate dehydratase large subunit: leuC.
  2-Oxo-5-methylthiopentanoic acid <=> Homomethionine. 2-Oxo-5-methylthiopentanoic acid + L-Amino acid <=> Homomethionine + 2-Oxo acid (R08622, EC 2.6.1.-). Catalysed by branched-chain amino acid aminotransferase: ilvE.
  L-Homocysteine <=> L-Methionine. 5-Methyltetrahydropteroyltri-L-glutamate + L-Homocysteine <=> Tetrahydropteroyltri-L-glutamate + L-Methionine (R04405, EC 2.1.1.14). Catalysed by 5-methyltetrahydropteroyltriglutamate--homocysteine methyltransferase: xecA1 (DAIF1_21990).
  2-Phospho-D-glycerate <=> Phosphoenolpyruvate. 2-Phospho-D-glycerate <=> Phosphoenolpyruvate + H2O (R00658, EC 4.2.1.11). Catalysed by enolase 1/2/3: eno (DAIF1_15450).
  2-Phospho-D-glycerate <=> 3-Phospho-D-glycerate (R01518, EC 5.4.2.11). Catalysed by 2,3-bisphosphoglycerate-dependent phosphoglycerate mutase: gpmA (DAIF1_12770).
  Ammonia <=> L-Glutamine. L-Glutamine + H2O <=> L-Glutamate + Ammonia (R00256, EC 6.3.5.5). Catalysed by carbamoyl-phosphate synthase large subunit: carB; carbamoyl-phosphate synthase small subunit: carA.
  L-Proline <=> (S)-1-Pyrroline-5-carboxylate. L-Proline + NAD+ <=> (S)-1-Pyrroline-5-carboxylate + NADH + H+ (R01248, EC 1.5.1.2). Catalysed by pyrroline-5-carboxylate reductase: proC (DAIF1_09780).
  L-Proline <=> (S)-1-Pyrroline-5-carboxylate. L-Proline + NADP+ <=> (S)-1-Pyrroline-5-carboxylate + NADPH + H+ (R01251, EC 1.5.1.2). Catalysed by pyrroline-5-carboxylate reductase: proC.
  L-Proline <=> (S)-1-Pyrroline-5-carboxylate. L-Proline + Quinone <=> (S)-1-Pyrroline-5-carboxylate + Hydroquinone (R01253, EC 1.5.5.2). Catalysed by RHH-type transcriptional regulator, proline utilization regulon repressor / proline dehydrogenase / delta 1-pyrroline-5-carboxylate dehydrogenase: putA (DAIF1_03650).
  ATP + Glycerol <=> ADP + sn-Glycerol 3-phosphate (R00847, EC 2.7.1.30). Catalysed by glycerol kinase: glpK (DAIF1_36490).
  Phosphatidate <=> CDP-diacylglycerol. CDP-diacylglycerol + H2O <=> CMP + Phosphatidate (R01797, EC 3.6.1.26). Catalysed by CDP-diacylglycerol pyrophosphatase: cdh (DAIF1_24920).
  CDP-diacylglycerol <=> Phosphatidylserine. CDP-diacylglycerol + L-Serine <=> CMP + Phosphatidylserine (R01800, EC 2.7.8.8). Catalysed by CDP-diacylglycerol---serine O-phosphatidyltransferase: DAIF1_05920, DAIF1_25640.
  Phosphatidylserine <=> Phosphatidylethanolamine. Phosphatidylserine <=> Phosphatidylethanolamine + CO2 (R02055, EC 4.1.1.65). Catalysed by phosphatidylserine decarboxylase: psd (DAIF1_29710).
  Phosphatidate <=> CDP-diacylglycerol. CTP + Phosphatidate <=> Diphosphate + CDP-diacylglycerol (R01799, EC 2.7.7.41). Catalysed by phosphatidate cytidylyltransferase: cdsA (DAIF1_13430), DAIF1_37840.
  Phosphatidylcholine <=> 1,2-Diacyl-sn-glycerol. Phosphatidylcholine + H2O <=> 1,2-Diacyl-sn-glycerol + Choline phosphate (R01312, EC 3.1.4.3). Catalysed by phospholipase C: plcN (DAIF1_15790).
  1,2-Diacyl-sn-glycerol <=> Phosphatidate. ATP + 1,2-Diacyl-sn-glycerol <=> ADP + Phosphatidate (R02240, EC 2.7.1.107). Catalysed by diacylglycerol kinase (ATP): dgkA_1 (DAIF1_07160), dgkA_2 (DAIF1_21650).
  Phosphatidylcholine <=> (9Z,12Z,15Z)-Octadecatrienoic acid. Phosphatidylcholine + H2O <=> 1-Acyl-sn-glycero-3-phosphocholine + (9Z,12Z,15Z)-Octadecatrienoic acid (R07859, EC 3.1.1.4). Catalysed by phospholipase A1/A2: DAIF1_27510.
  Phosphatidylcholine <=> (9Z,12Z,15Z)-Octadecatrienoic acid. Phosphatidylcholine + H2O <=> 2-Acyl-sn-glycero-3-phosphocholine + (9Z,12Z,15Z)-Octadecatrienoic acid (R07860, EC 3.1.1.32). Catalysed by phospholipase A1/A2: DAIF1_27510.
  Phosphatidylethanolamine <=> 1,2-Diacyl-sn-glycerol. Phosphatidylethanolamine + H2O <=> 1,2-Diacyl-sn-glycerol + Ethanolamine phosphate (R02052, EC 3.1.4.3). Catalysed by phospholipase C: plcN.
  ADP <=> ATP. ATP + NDP <=> ADP + Nucleoside triphosphate (R00331, EC 2.7.4.6). Catalysed by nucleoside-diphosphate kinase: ndk (DAIF1_18260).
  L-Glutamate 5-semialdehyde <=> L-Glutamyl 5-phosphate. L-Glutamate 5-semialdehyde + Orthophosphate + NADP+ <=> L-Glutamyl 5-phosphate + NADPH + H+ (R03313, EC 1.2.1.41). Catalysed by glutamate-5-semialdehyde dehydrogenase: proA (DAIF1_28240).
  N-Acetyl-L-glutamate 5-semialdehyde <=> N-Acetyl-L-glutamate 5-phosphate. N-Acetyl-L-glutamate 5-semialdehyde + Orthophosphate + NADP+ <=> N-Acetyl-L-glutamate 5-phosphate + NADPH + H+ (R03443, EC 1.2.1.38). Catalysed by N-acetyl-gamma-glutamyl-phosphate reductase: argC (DAIF1_28280).
  S-Adenosylmethioninamine + Putrescine <=> Spermidine. S-Adenosylmethioninamine + Putrescine <=> 5'-Methylthioadenosine + Spermidine (R01920, EC 2.5.1.16). Catalysed by spermidine synthase: speE (DAIF1_38990).
